AGORA2 Staphylococcus aureus subsp aureus CIGC93: Tetrahydrobiopterin metabolism
Organism: Staphylococcus aureus subsp aureus CIGC93
3 reactions and 2 genes.

1. 6, 7-Dihydropteridine Reductase (DHPR), EC 1.5.1.34
   6,7-dihydrobiopterin + H+ + NADH -> NAD+ + 5,6,7,8-tetrahydrobiopterin  (cytosol)
   Genes: DH42_RS04070
   MetaNetX MNXR97436

2. GTP Cyclohydrolase I (GTPCI), EC 3.5.4.16
   GTP + H2O -> 7,8-dihydroneopterin 3-triphosphate(4-) + Formate + H+  (cytosol)
   Genes: 931460.3.696_2.peg
   Rhea 17476; KEGG R00424; MetaNetX MNXR100453

3. NADPH:6, 7-Dihydropteridine Oxidoreductase Ec:1.5.1.34 (r0398)
   6,7-dihydrobiopterin + H+ + NADPH -> NADP+ + 5,6,7,8-tetrahydrobiopterin  (cytosol)
   Genes: DH42_RS04070
   MetaNetX MNXR105334